azospira_genomic (mishakula-group/community_sampling): L-tyrosine biosynthesis I
Organism: an organism or community that the file does not name
14 reactions and 6 genes.
The model file names no subsystems; reactions are grouped by the subsystem or pathway that their identifiers have in BiGG, VMH, KEGG or MetaCyc, so a group may be only a fragment of its pathway.

reaction | equation | compartment | EC | gene rule | PMID
oryzae_CHORM_oryzae_c: Chorismate pyruvatemutase | Chorismate0 [oryzae_c] + 0.01 oryzae_CHORM_oryzae_c upper bound [fraction_reaction] -> Prephenate0 [oryzae_c] | several | 5.4.99.5 | oryzae_NC_016616_1_2051239_2052315 | -
oryzae_PPND_oryzae_c: Prephenate:NAD+ oxidoreductase(decarboxylating) | NAD0 [oryzae_c] + Prephenate0 [oryzae_c] + 0.01 oryzae_PPND_oryzae_c upper bound [fraction_reaction] -> CO20 [oryzae_c] + NADH0 [oryzae_c] + p-hydroxyphenylpyruvate0 [oryzae_c] | several | 1.3.1.12 | oryzae_NC_016616_1_2530041_2528971 or oryzae_NC_016616_1_3702329_3703366 | -
oryzae_TYRTA_oryzae_c: L-tyrosine:2-oxoglutarate aminotransferase | 2-Oxoglutarate0 [oryzae_c] + L-Tyrosine0 [oryzae_c] + 0.01 oryzae_TYRTA_oryzae_c upper bound [fraction_reaction] <-> L-Glutamate0 [oryzae_c] + p-hydroxyphenylpyruvate0 [oryzae_c] + 0.01 oryzae_TYRTA_oryzae_c lower bound [fraction_reaction] | several | 2.6.1.57 | oryzae_NC_016616_1_2006561_2005374 or oryzae_NC_016616_1_2593136_2591949 | -
oryzae_rxn11208_oryzae_c0_oryzae_c: methionine aminotransferase | L-Tyrosine0 [oryzae_c] + 4-methylthio 2-oxobutyrate0 [oryzae_c] + 0.01 oryzae_rxn11208_oryzae_c0_oryzae_c upper bound [fraction_reaction] <-> L-Methionine0 [oryzae_c] + p-hydroxyphenylpyruvate0 [oryzae_c] + 0.01 oryzae_rxn11208_oryzae_c0_oryzae_c lower bound [fraction_reaction] | several | 2.6.1.1, 2.6.1.57, 2.6.1.5, 2.6.1.27 | oryzae_NC_016616_1_2006561_2005374 or oryzae_NC_016616_1_2593136_2591949 | -
oryzae_ARAT_oryzae_c: R07396 | L-Glutamate0 [oryzae_c] + 4-methylthio 2-oxobutyrate0 [oryzae_c] + 0.01 oryzae_ARAT_oryzae_c upper bound [fraction_reaction] <-> 2-Oxoglutarate0 [oryzae_c] + L-Methionine0 [oryzae_c] + 0.01 oryzae_ARAT_oryzae_c lower bound [fraction_reaction] | several | 2.6.1.57 | oryzae_NC_016616_1_2006561_2005374 or oryzae_NC_016616_1_2593136_2591949 | -
oryzae_ASPATh_oryzae_c: L-Aspartate:2-oxoglutarate aminotransferase | 2-Oxoglutarate0 [oryzae_c] + L-Aspartate0 [oryzae_c] + 0.01 oryzae_ASPATh_oryzae_c upper bound [fraction_reaction] <-> L-Glutamate0 [oryzae_c] + Oxaloacetate0 [oryzae_c] + 0.01 oryzae_ASPATh_oryzae_c lower bound [fraction_reaction] | several | 2.6.1.1, 2.6.1.57, 2.6.1.27 | oryzae_NC_016616_1_2006561_2005374 or oryzae_NC_016616_1_2593136_2591949 | -
oryzae_TRPTA_oryzae_c: L-Tryptophan:2-oxoglutarate aminotransferase | 2-Oxoglutarate0 [oryzae_c] + L-Tryptophan0 [oryzae_c] + 0.01 oryzae_TRPTA_oryzae_c upper bound [fraction_reaction] <-> L-Glutamate0 [oryzae_c] + Indolepyruvate0 [oryzae_c] + 0.01 oryzae_TRPTA_oryzae_c lower bound [fraction_reaction] | several | 2.6.1.1, 2.6.1.57, 2.6.1.27 | oryzae_NC_016616_1_2006561_2005374 or oryzae_NC_016616_1_2593136_2591949 | -
oryzae_rxn00493_oryzae_c0_oryzae_c: L-Phenylalanine:2-oxoglutarate aminotransferase | 2-Oxoglutarate0 [oryzae_c] + L-Phenylalanine0 [oryzae_c] + 0.01 oryzae_rxn00493_oryzae_c0_oryzae_c upper bound [fraction_reaction] <-> L-Glutamate0 [oryzae_c] + Phenylpyruvate0 [oryzae_c] + 0.01 oryzae_rxn00493_oryzae_c0_oryzae_c lower bound [fraction_reaction] | several | 2.6.1.57 | oryzae_NC_016616_1_2006561_2005374 or oryzae_NC_016616_1_2593136_2591949 | -
oryzae_CYSAT_oryzae_c: L-Cysteine:2-oxoglutarate aminotransferase | 2-Oxoglutarate0 [oryzae_c] + L-Cysteine0 [oryzae_c] + 0.01 oryzae_CYSAT_oryzae_c upper bound [fraction_reaction] <-> L-Glutamate0 [oryzae_c] + Mercaptopyruvate0 [oryzae_c] + 0.01 oryzae_CYSAT_oryzae_c lower bound [fraction_reaction] | several | 2.6.1.1, 2.6.1.57, 2.6.1.27 | oryzae_NC_016616_1_2006561_2005374 or oryzae_NC_016616_1_2593136_2591949 | -
oryzae_AATC_oryzae_c: L-cysteate:2-oxoglutarate aminotransferase | 2-Oxoglutarate0 [oryzae_c] + L-Cysteate0 [oryzae_c] + 0.01 oryzae_AATC_oryzae_c upper bound [fraction_reaction] <-> L-Glutamate0 [oryzae_c] + 3-Sulfopyruvate0 [oryzae_c] + 0.01 oryzae_AATC_oryzae_c lower bound [fraction_reaction] | several | 2.6.1.1, 2.6.1.57, 2.6.1.27 | oryzae_NC_016616_1_2006561_2005374 or oryzae_NC_016616_1_2593136_2591949 | -
oryzae_rxn01906_oryzae_c0_oryzae_c: 3-sulfino-L-alanine:2-oxoglutarate aminotransferase | 2-Oxoglutarate0 [oryzae_c] + 3-Sulfinoalanine0 [oryzae_c] + 0.01 oryzae_rxn01906_oryzae_c0_oryzae_c upper bound [fraction_reaction] <-> L-Glutamate0 [oryzae_c] + 3-Sulfinopyruvate0 [oryzae_c] + 0.01 oryzae_rxn01906_oryzae_c0_oryzae_c lower bound [fraction_reaction] | several | 2.6.1.1, 2.6.1.57, 2.6.1.27 | oryzae_NC_016616_1_2006561_2005374 or oryzae_NC_016616_1_2593136_2591949 | -
oryzae_rxn01947_oryzae_c0_oryzae_c: 5-Hydroxy-L-tryptophan:2-oxoglutarate aminotransferase | 2-Oxoglutarate0 [oryzae_c] + 5-Hydroxy-L-tryptophan0 [oryzae_c] + 0.01 oryzae_rxn01947_oryzae_c0_oryzae_c upper bound [fraction_reaction] <-> L-Glutamate0 [oryzae_c] + 5-Hydroxyindolepyruvate0 [oryzae_c] + 0.01 oryzae_rxn01947_oryzae_c0_oryzae_c lower bound [fraction_reaction] | several | 2.6.1.1, 2.6.1.57, 2.6.1.27 | oryzae_NC_016616_1_2006561_2005374 or oryzae_NC_016616_1_2593136_2591949 | -
oryzae_rxn15507_oryzae_c0_oryzae_c: L-erythro-4-hydroxyglutamate:2-oxoglutarate aminotransferase | 2-Oxoglutarate0 [oryzae_c] + L-erythro-4-Hydroxyglutamate0 [oryzae_c] + 0.01 oryzae_rxn15507_oryzae_c0_oryzae_c upper bound [fraction_reaction] <-> L-Glutamate0 [oryzae_c] + D-4-Hydroxy-2-oxoglutarate0 [oryzae_c] + 0.01 oryzae_rxn15507_oryzae_c0_oryzae_c lower bound [fraction_reaction] | several | 2.6.1.1, 2.6.1.57, 2.6.1.27 | oryzae_NC_016616_1_2006561_2005374 or oryzae_NC_016616_1_2593136_2591949 | -
oryzae_rxn01270_oryzae_c0_oryzae_c: L-arogenate:2-oxoglutarate aminotransferase | Oxaloacetate0 [oryzae_c] + Pretyrosine0 [oryzae_c] + 0.01 oryzae_rxn01270_oryzae_c0_oryzae_c upper bound [fraction_reaction] <-> L-Aspartate0 [oryzae_c] + Prephenate0 [oryzae_c] + 0.01 oryzae_rxn01270_oryzae_c0_oryzae_c lower bound [fraction_reaction] | several | 2.6.1.57 | oryzae_NC_016616_1_133158_134297 or oryzae_NC_016616_1_2006561_2005374 or oryzae_NC_016616_1_2593136_2591949 | -

Genes: oryzae_NC_016616_1_2006561_2005374, oryzae_NC_016616_1_2593136_2591949, oryzae_NC_016616_1_2051239_2052315, oryzae_NC_016616_1_2530041_2528971, oryzae_NC_016616_1_3702329_3703366, oryzae_NC_016616_1_133158_134297